One subsystem of miBC2022_Adlercreutzia_murintestinalis_DSM112345-draft (thh32/MiMiC2), a genome-scale metabolic model of an organism or community that the file does not name: 4 reactions.

reaction | equation | compartment | EC | gene rule | PMID
D-glucose-6-phosphate aldose-ketose-isomerase | D-glucose-6-phosphate ⇌ D-fructose-6-phosphate | cytosol | 5.3.1.9 | - | -
beta-D-Glucose 6-phosphate ketol-isomerase | beta-D-Glucose 6-phosphate ⇌ D-fructose-6-phosphate | cytosol | 5.3.1.9 | - | -
alpha-D-Glucose 6-phosphate ketol-isomerase | D-glucose-6-phosphate ⇌ beta-D-Glucose 6-phosphate | cytosol | 5.3.1.9 | - | -
alpha-D-Glucose 6-phosphate ketol-isomerase | 6-O-phosphonato-alpha-D-glucopyranose ⇌ 6-O-phosphonato-beta-D-fructofuranose | cytosol | 5.3.1.9 | - | -

Subsystem: D-sorbitol biosynthesis I